Pentose phosphate pathway in Staphylococcus aureus subsp. aureus JH9
Subsystem of 359786.13 (emmamglass/PATHGENN), a genome-scale metabolic model of Staphylococcus aureus subsp. aureus JH9. It holds 21 reactions and 32 genes.
The model file names no subsystems; reactions are grouped by the subsystem or pathway that their identifiers have in BiGG, VMH, KEGG or MetaCyc, so a group may be only a fragment of its pathway.
The model names genes by KEGG entries, such as sah:SaurJH1_2569. These are probably homologs, not this organism's own genes.

reaction | equation | compartment | EC | gene rule | PMID
Phosphoglucomutase | Ribose 1-phosphate <=> alpha-D-Ribose 5-phosphate | cytosol | 5.4.2.2, 5.4.2.7 | sah:SaurJH1_2569 or salx:SALLE_v1c03860 or sau:SA0134 | -
Transketolase | D-Xylulose5-phosphate + alpha-D-Ribose 5-phosphate <=> Glyceraldehyde3-phosphate + Sedoheptulose7-phosphate | cytosol | 2.2.1.1 | sau:SA1177 or apv:Apar_0129 | -
D-Fructose 6-phosphate:D-glyceraldehyde-3-phosphate glycolaldehyde transferase | D-Xylulose5-phosphate + D-Erythrose4-phosphate <=> 6-O-phosphonato-beta-D-fructofuranose + Glyceraldehyde3-phosphate | cytosol | 2.2.1.1 | sau:SA1177 or apv:Apar_0129 | -
Transaldolase | Glyceraldehyde3-phosphate + Sedoheptulose7-phosphate <=> D-fructose-6-phosphate + D-Erythrose4-phosphate | cytosol | 2.2.1.2 | sah:SaurJH1_1868 | -
2-Deoxy-D-Ribose-5-Phosphate Acetaldehyde-Lyase (D-Glyceraldehyde-3-Phosphate-Forming) | deoxyribose-5-phosphate <=> Acetaldehyde + Glyceraldehyde3-phosphate | cytosol | 4.1.2.4 | sau:SA1939 or sau:SA0133 | -
D-Arabino-Hex-3-Ulose-6-Phosphate Isomerase | D-arabino-6-Phospho-hex-3-ulose <=> 6-O-phosphonato-beta-D-fructofuranose | cytosol | 5.3.1.27 | sah:SaurJH1_2813 or sau:SA0529 | -
ATP:(R)-glycerate 2-phosphotransferase | ATP + Glycerate <=> ADP + H+ + 2-Phospho-D-glycerate | cytosol | 2.7.1.-, 2.7.1.165, 2.7.1.31 | sau:SA2220 or caer:CSV91_07250 or sau:SA0697 | -
beta-D-Glucose:NADP+ 1-oxoreductase | NADP + beta-D-Glucose <=> Gluconolactone + NADPH + H+ | cytosol | 1.1.1.119, 1.1.1.47 | fpsz:AMR72_17290 | -
beta-D-Glucose:NAD+ 1-oxoreductase | NAD + beta-D-Glucose <=> NADH + H+ + Gluconolactone | cytosol | 1.1.1.118, 1.1.1.47 | fpsz:AMR72_17290 | -
D-Glucono-1,5-lactone lactonohydrolase | H2O + Gluconolactone <=> GLCN + H+ | cytosol | 3.1.1.17 | lyg:C1N55_02070 | -
Gluconokinase | GLCN + ATP <=> ADP + H+ + 6-Phospho-D-gluconate | cytosol | 2.7.1.12 | sau:SA2294 | -
Phosphogluconate Dehydrogenase (Decarboxylating) | 6-Phospho-D-gluconate + NADP <=> NADPH + CO2 + D-Ribulose5-phosphate | cytosol | 1.1.1.351, 1.1.1.44 | sah:SaurJH1_2810 or sau:SA1342 or snu:SPNA45_01674 or mkr:MKOR_00050 | -
D-Arabino-Hex-3-Ulose-6-Phosphate Formaldehyde-Lyase (D-Ribulose-5-Phosphate-Forming) | Formaldehyde + D-Ribulose5-phosphate <=> D-arabino-6-Phospho-hex-3-ulose | cytosol | 4.1.2.43 | sau:SA0528 or sah:SaurJH1_2812 | -
5-phosphoribose isomerase | ribose-5-phosphate <=> D-Ribulose5-phosphate | cytosol | 5.3.1.6 | pcay:FRD00_24375 or sau:SA2127 or tmt:Tmath_0186 | -
Erythrose-4-Phosphate Epimerase | D-Ribulose5-phosphate <=> D-Xylulose5-phosphate | cytosol | 5.1.3.1 | sau:SA1065 | -
6-Phosphogluconolactonase | H2O + 6-phospho-D-glucono-1-5-lactone <=> H+ + 6-Phospho-D-gluconate | cytosol | 3.1.1.31 | sav:SAV1921 | -
6-phosphoglucose dehydrogenase | NADP + beta-D-Glucose 6-phosphate <=> 6-phospho-D-glucono-1-5-lactone + NADPH + H+ | cytosol | 1.1.1.49 | sau:SA1336 or sah:SaurJH1_2809 | -
2-Deoxy-D-ribose 1-phosphate 1,5-phosphomutase | deoxyribose-1-phosphate <=> deoxyribose-5-phosphate | cytosol | 5.4.2.7 | sau:SA0134 | -
Deoxyribokinase | ADP + H+ + deoxyribose-5-phosphate <=> Thyminose + ATP | cytosol | 2.7.1.15 | mbj:KQ51_01759 or sau:SA0258 | -
Ribokinase | ATP + D-Ribose <=> ADP + H+ + ribose-5-phosphate | cytosol | 2.7.1.15 | mbj:KQ51_01759 or sau:SA0258 | -
5-phosphoribose pyrophosphorylase | ATP + ribose-5-phosphate <=> AMP + H+ + PRPP | cytosol | 2.7.6.1 | sau:SA0458 | -

Genes: sau:SA1177, apv:Apar_0129, sah:SaurJH1_2569, salx:SALLE_v1c03860, sau:SA0134, sah:SaurJH1_2813, sau:SA0529, sah:SaurJH1_1868, sau:SA0528, sah:SaurJH1_2812, sau:SA2220, caer:CSV91_07250, sau:SA0697, sah:SaurJH1_2810, sau:SA1342, snu:SPNA45_01674, mkr:MKOR_00050, sau:SA1939, sau:SA0133, fpsz:AMR72_17290, sau:SA1336, sah:SaurJH1_2809, pcay:FRD00_24375, sau:SA2127, tmt:Tmath_0186, sau:SA0458, sav:SAV1921, mbj:KQ51_01759, sau:SA0258, sau:SA1065, sau:SA2294, lyg:C1N55_02070